Biotin metabolism in Rhodopseudomonas palustris (strain DX-1)
Subsystem of Path2Models BMID000000141678, a genome-scale metabolic model of Rhodopseudomonas palustris (strain DX-1). It holds 16 reactions and 24 genes.
The model assigns no subsystems; reactions are grouped by the KEGG pathway of their KEGG reaction, so a group may be only a fragment of its pathway. Arrows are two-way because the pipeline did not curate directions.

reaction | equation | compartment | EC | gene rule | PMID
Biotinyl-5'-AMP:apo-[carboxylase] ligase (AMP-forming) | H(+) + AMP + Holo-[carboxylase] <-> biotinyl-5'-AMP + Apo-[carboxylase] | intracellular | 6.3.4.10, 6.3.4.11, 6.3.4.15, 6.3.4.9 | Rpdx1_2567 | -
biotin:CoA ligase (AMP-forming) | H(+) + ATP + biotin <-> diphosphate(3-) + biotinyl-5'-AMP | intracellular | 6.2.1.11, 6.3.4.10, 6.3.4.11, 6.3.4.15, 6.3.4.9 | Rpdx1_2567 | -
6-Carboxyhyxanoate:CoA ligase (AMP-forming) | diphosphate(3-) + AMP + pimeloyl-CoA(5-) <-> CoA + pimelate(2-) + ATP | intracellular | 6.2.1.14 | MetaCyc_GHQR_2500_MONOMER | -
dethiobiotin:sulfur sulfurtransferase | 2 H(+) + dethiobiotin(1-) + 2 S-adenosyl-L-methionine + 2 e(-) + a sulfur acceptor <-> biotin + 2 5'-deoxyadenosine + 2 L-methionine zwitterion | intracellular | 2.8.1.6 | Rpdx1_3464 | -
7,8-Diaminononanoate:carbon-dioxide cyclo-ligase | 3 H(+) + dethiobiotin(1-) + ADP + phosphate <-> 7,8-diaminononanoate cation + CO(2) + ATP | intracellular | 6.3.3.3 | Rpdx1_2470 or MetaCyc_GHQR_2501_MONOMER | -
6-Carboxyhexanoyl-CoA:L-alanine C-carboxyhexanoyltransferase (decarboxylating) | H(+) + L-alanine zwitterion + pimeloyl-CoA(5-) <-> 8-amino-7-oxononanoic acid zwitterion + CoA + CO(2) | intracellular | 2.3.1.47 | Rpdx1_2469 or MetaCyc_GHQR_2500_MONOMER | -
S-Adenosyl-L-methionine:8-amino-7-oxononanoate aminotransferase | 8-amino-7-oxononanoic acid zwitterion + S-adenosyl-L-methionine <-> 7,8-diaminononanoate cation + S-adenosyl-4-methylthio-2-oxobutanoate | intracellular | 2.6.1.62 | Rpdx1_2471 or MetaCyc_GHQR_2502_MONOMER | -
RXN-11484.c | 8-amino-7-oxononanoic acid zwitterion + CO(2) + holo-[acyl-carrier protein] <-> Pimelyl-[acyl-carrier protein] + L-alanine zwitterion | intracellular | 2.3.1.47 | Rpdx1_2469 | -
glutaryl-[acp]-methyl-ester:malonyl-[acyl-carrier protein] C-acyltransferase (decarboxylating) | CO(2) + holo-[acyl-carrier protein] + 3-Ketopimeloyl-[acp] methyl ester <-> carboxyacetyl-[acyl-carrier protein] + Glutaryl-[acp] methyl ester | intracellular | 2.3.1.179, 2.3.1.41 | Rpdx1_0263 or Rpdx1_2355 or Rpdx1_3492 or Rpdx1_3493 | -
glutaryl-[acp]-methyl-ester:NADP+ oxidoreductase | H(+) + NADPH + Enoylglutaryl-[acp] methyl ester <-> NADP(+) + Glutaryl-[acp] methyl ester | intracellular | 1.3.1.10 | Rpdx1_0264 or Rpdx1_1371 or Rpdx1_4750 | -
3-hydroxyglutaryl-[acp]-methyl-ester:NADP+ oxidoreductase | H(+) + NADPH + 3-Ketoglutaryl-[acp] methyl ester <-> NADP(+) + 3-Hydroxyglutaryl-[acp] methyl ester | intracellular | 1.1.1.100 | Rpdx1_1056 or Rpdx1_1057 or Rpdx1_1900 or Rpdx1_2134 or Rpdx1_2353 or Rpdx1_3366 or Rpdx1_3839 | -
3-hydroxyglutaryl-[acp]-methyl-ester hydro-lyase | H2O + Enoylglutaryl-[acp] methyl ester <-> 3-Hydroxyglutaryl-[acp] methyl ester | intracellular | 4.2.1.59 | Rpdx1_2593 or Rpdx1_3491 | -
3-hydroxypimeloyl-[acp]-methyl-ester:NADP+ oxidoreductase | H(+) + NADPH + 3-Ketopimeloyl-[acp] methyl ester <-> NADP(+) + 3-Hydroxypimeloyl-[acp] methyl ester | intracellular | 1.1.1.100 | Rpdx1_1056 or Rpdx1_1057 or Rpdx1_1900 or Rpdx1_2134 or Rpdx1_2353 or Rpdx1_3366 or Rpdx1_3839 | -
3-hydroxypimeloyl-[acp]-methyl-ester hydro-lyase | H2O + Enoylpimeloyl-[acp] methyl ester <-> 3-Hydroxypimeloyl-[acp] methyl ester | intracellular | 4.2.1.59 | Rpdx1_2593 or Rpdx1_3491 | -
pimelyl-[acyl-carrier protein]-methyl-ester:NADP+ oxidoreductase | H(+) + NADPH + Enoylpimeloyl-[acp] methyl ester <-> Pimelyl-[acyl-carrier protein] methyl ester + NADP(+) | intracellular | 1.3.1.10 | Rpdx1_0264 or Rpdx1_1371 or Rpdx1_4750 | -
malonyl-[acyl-carrier protein]-methyl-ester:malonyl-[acyl-carrier protein] C-acyltransferase | CO(2) + holo-[acyl-carrier protein] + 3-Ketoglutaryl-[acp] methyl ester <-> carboxyacetyl-[acyl-carrier protein] + Malonyl-[acp] methyl ester | intracellular | 2.3.1.179, 2.3.1.41 | Rpdx1_0263 or Rpdx1_2355 or Rpdx1_3492 or Rpdx1_3493 | -